A KEGG organism pathway
Organism: Cupriavidus necator NH9 (Prokaryotes > Bacteria > Betaproteobacteria > Cupriavidus)
The steps and any description are KEGG's general ones. This genome's genes are matched to them by orthology.

## Reaction sequence 1
(1) L-Valine <=> 3-Methyl-2-oxobutanoic acid. L-Valine + 2-Oxoglutarate <=> 3-Methyl-2-oxobutanoic acid + L-Glutamate (R01214, EC 2.6.1.42). Catalysed by branched-chain amino acid aminotransferase: BJN34_03390, BJN34_25380.
(2) 3-Methyl-2-oxobutanoic acid => 2-Dehydropantoate. 5,10-Methylenetetrahydrofolate + 3-Methyl-2-oxobutanoic acid + H2O <=> Tetrahydrofolate + 2-Dehydropantoate (R01226, EC 2.1.2.11). Catalysed by 3-methyl-2-oxobutanoate hydroxymethyltransferase: BJN34_16475.
(3) 2-Dehydropantoate <=> (R)-Pantoate. (R)-Pantoate + NADP+ <=> 2-Dehydropantoate + NADPH + H+ (R02472, EC 1.1.1.169). Catalysed by 2-dehydropantoate 2-reductase: BJN34_12405, BJN34_30170.
(4) New starting compound: L-Aspartate => beta-Alanine. L-Aspartate <=> beta-Alanine + CO2 (R00489, EC 4.1.1.11). Catalysed by aspartate 1-decarboxylase: BJN34_16695.
(5) (R)-Pantoate + beta-Alanine => Pantothenate. ATP + (R)-Pantoate + beta-Alanine <=> AMP + Diphosphate + Pantothenate (R02473, EC 6.3.2.1). Catalysed by pantoate--beta-alanine ligase: BJN34_15825.

## Reaction sequence 2
(1) Pantothenate => D-4'-Phosphopantothenate. ATP + Pantothenate <=> ADP + D-4'-Phosphopantothenate (R03018, EC 2.7.1.33). Catalysed by type III pantothenate kinase: BJN34_00595.
(2) D-4'-Phosphopantothenate => (R)-4'-Phosphopantothenoyl-L-cysteine. CTP + D-4'-Phosphopantothenate + L-Cysteine <=> CMP + Diphosphate + (R)-4'-Phosphopantothenoyl-L-cysteine (R04231, EC 6.3.2.5). Catalysed by phosphopantothenoylcysteine decarboxylase / phosphopantothenate---cysteine ligase: BJN34_16285.
(3) (R)-4'-Phosphopantothenoyl-L-cysteine => Pantetheine 4'-phosphate. (R)-4'-Phosphopantothenoyl-L-cysteine <=> Pantetheine 4'-phosphate + CO2 (R03269, EC 4.1.1.36). Catalysed by phosphopantothenoylcysteine decarboxylase / phosphopantothenate---cysteine ligase: BJN34_16285.
(4) Pantetheine 4'-phosphate <=> Dephospho-CoA. ATP + Pantetheine 4'-phosphate <=> Diphosphate + Dephospho-CoA (R03035, EC 2.7.7.3). Catalysed by pantetheine-phosphate adenylyltransferase: BJN34_02295.
(5) Dephospho-CoA => CoA. ATP + Dephospho-CoA <=> ADP + CoA (R00130, EC 2.7.1.24). Catalysed by dephospho-CoA kinase: BJN34_17460.

## Further reactions
3-Aminopropanal => beta-Alanine. 3-Aminopropanal + NAD+ + H2O <=> beta-Alanine + NADH + H+ (R00904, EC 1.2.1.3). Catalysed by aldehyde dehydrogenase (NAD+): BJN34_04215, BJN34_10135, BJN34_16080, BJN34_20190, BJN34_29530, BJN34_31670, BJN34_32995, BJN34_35430, BJN34_35700, BJN34_35750, BJN34_35755, BJN34_36030.
CoA + Apo-[acyl-carrier protein] => Acyl-carrier protein + Adenosine 3',5'-bisphosphate. CoA + Apo-[acyl-carrier protein] <=> Adenosine 3',5'-bisphosphate + Acyl-carrier protein (R01625, EC 2.7.8.7, 2.7.8.-). Catalysed by holo-[acyl-carrier protein] synthase: BJN34_13685; 4'-phosphopantetheinyl transferase: BJN34_23405.
Pyruvate => (S)-2-Acetolactate. (S)-2-Acetolactate + CO2 <=> 2 Pyruvate (R00226, EC 2.2.1.6). Catalysed by acetolactate synthase I/II/III large subunit: BJN34_05500, BJN34_11340, BJN34_24565, BJN34_24875, BJN34_30525; acetolactate synthase I/III small subunit: BJN34_05505.
(S)-2-Acetolactate => (R)-2,3-Dihydroxy-3-methylbutanoate. (R)-2,3-Dihydroxy-3-methylbutanoate + NADP+ <=> (S)-2-Acetolactate + NADPH + H+ (R04439, EC 1.1.1.86). Catalysed by ketol-acid reductoisomerase: BJN34_05510, BJN34_22515.
(R)-2,3-Dihydroxy-3-methylbutanoate => 3-Methyl-2-oxobutanoic acid. (R)-2,3-Dihydroxy-3-methylbutanoate <=> 3-Methyl-2-oxobutanoic acid + H2O (R04441, EC 4.2.1.9). Catalysed by dihydroxy-acid dehydratase: BJN34_15970, BJN34_23035.
5,6-Dihydrouracil => 3-Ureidopropionate. 5,6-Dihydrouracil + H2O <=> 3-Ureidopropionate (R02269, EC 3.5.2.2). Catalysed by dihydropyrimidinase: BJN34_16430.
3-Ureidopropionate => beta-Alanine. 3-Ureidopropionate + H2O <=> beta-Alanine + CO2 + Ammonia (R00905, EC 3.5.1.6). Catalysed by beta-ureidopropionase / N-carbamoyl-L-amino-acid hydrolase: BJN34_07420, BJN34_07515, BJN34_32710.
Pantetheine => Pantetheine 4'-phosphate. ATP + Pantetheine <=> ADP + Pantetheine 4'-phosphate (R02971, EC 2.7.1.33). Catalysed by type III pantothenate kinase: BJN34_00595.
N-((R)-Pantothenoyl)-L-cysteine => (R)-4'-Phosphopantothenoyl-L-cysteine. ATP + N-((R)-Pantothenoyl)-L-cysteine <=> ADP + (R)-4'-Phosphopantothenoyl-L-cysteine (R04391, EC 2.7.1.33). Catalysed by type III pantothenate kinase: BJN34_00595.

Name of this pathway: Pantothenate and CoA biosynthesis - Cupriavidus necator NH9
KEGG pathway cuh00770
Class: Metabolism > Metabolism of cofactors and vitamins

## Modules complete in this genome
Valine/isoleucine biosynthesis, pyruvate => valine / 2-oxobutanoate => isoleucine (M00019)
Pantothenate biosynthesis, valine/L-aspartate => pantothenate (M00119)
Coenzyme A biosynthesis, pantothenate => CoA (M00120)
